One subsystem of AGORA2 Salmonella enterica subsp enterica serovar Bareilly str 06 0784, a genome-scale metabolic model of Salmonella enterica subsp enterica serovar Bareilly str 06 0784, version 2.01: 4 reactions and 2 genes.

1. Coniferyl aldehyde:NADP oxidoreductase
   Coniferaldehyde + H2O + NADP+ ⇌ Ferulate + 2 H+ + NADPH  (cytosol)
   Genes: WP_000173208.1 or B386_RS0113765

2. Coniferyl aldehyde:NAD oxidoreductase
   Coniferaldehyde + H2O + NAD+ ⇌ Ferulate + 2 H+ + NADH  (cytosol)
   Genes: WP_000173208.1 or B386_RS0113765

3. sinapoyl aldehyde:NADP oxidoreductase
   H2O + NADP+ + Sinapaldehyde ⇌ 2 H+ + NADPH + Sinapate  (cytosol)
   Genes: B386_RS0113765 or WP_000173208.1

4. sinapoyl aldehyde:NAD oxidoreductase
   H2O + NAD+ + Sinapaldehyde ⇌ 2 H+ + NADH + Sinapate  (cytosol)
   Genes: WP_000173208.1 or B386_RS0113765

Genes: WP_000173208.1, B386_RS0113765

Subsystem: Phenylpropanoid biosynthesis